One subsystem of AGORA 1.03 Lactobacillus brevis ATCC 367, a genome-scale metabolic model of Lactobacillus brevis ATCC 367: 10 reactions and 7 genes.

- ATP + NAD+ → ADP + H+ + NADP+ in the cytosol. NAD Kinase (EC 2.7.1.23), encoded by 387344.13.peg.1399.
- dTTP + NAD+ → dTDP + H+ + NADP+ in the cytosol. NAD kinase (dTTP) (EC 2.7.1.23), encoded by 387344.13.peg.1399.
- phosphate + N-Ribosylnicotinamide ⇌ H+ + Nicotinamide + alpha-D-Ribose 1-phosphate in the cytosol. Purine-Nucleoside Phosphorylase (EC 2.4.2, 2.4.2.1), encoded by 387344.13.peg.1497.
- H2O + Nicotinamide → Nicotinate + Ammonium in the cytosol. nicotinamidase (EC 3.5.1.19), encoded by 387344.13.peg.240.
- H+ + Nicotinate + 5-Phospho-alpha-D-ribose 1-diphosphate → Nicotinate D-ribonucleotide + Diphosphate in the cytosol. NAPRTase (EC 2.4.2.11), encoded by 387344.13.peg.523.
- ATP + H+ + Nicotinate D-ribonucleotide → Deamino-NAD+ + Diphosphate in the cytosol. Nicotinate-Nucleotide Adenylyltransferase (EC 2.7.7.1, 2.7.7.18), encoded by 387344.13.peg.1001.
- ATP + Deamino-NAD+ + Ammonium → AMP + H+ + NAD+ + Diphosphate in the cytosol. NAD synthase (nh3) (EC 6.3.1.5, 6.3.5.1), encoded by 387344.13.peg.524.
- ATP + Deamino-NAD+ + L-glutamine + H2O → AMP + L-glutamate(1-) + H+ + NAD+ + Diphosphate in the cytosol. NAD Synthase (Glutamine-Hydrolysing) (EC 6.3.5.1), no gene assigned.
- H2O + Nicotinate D-ribonucleotide → Nicotinate D-ribonucleoside + phosphate in the cytosol. Nicotinate D-Ribonucleotide Phosphohydrolase (EC 3.1.3.-, 3.1.3.5), encoded by 387344.13.peg.43.
- H+ + Nicotinate + alpha-D-Ribose 1-phosphate ⇌ Nicotinate D-ribonucleoside + phosphate in the cytosol. nucleotide phosphatase (EC 2.4.2.1), encoded by 387344.13.peg.1497.

Subsystem: NAD metabolism